One subsystem of filtered-Reactions.tbl (DriesClose/Validation-PaRMMoSaHN), a genome-scale metabolic model of an organism or community that the file does not name: 4 reactions and 2 genes.

reaction | equation | compartment | EC | gene rule | PMID
D-fructose-1,6-bisphosphate D-glyceraldehyde-3-phosphate-lyase (glycerone-phosphate-forming) | D-fructose-1,6-bisphosphate <-> Glycerone-phosphate + Glyceraldehyde3-phosphate | cytosol | 4.1.2.13, 4.1.2.7 | BCPNCO_04390 or BCPNCO_19440 | -
Sedoheptulose 1,7-bisphosphate D-glyceraldehyde-3-phosphate-lyase | Sedoheptulose 1,7-bisphosphate <-> Glycerone-phosphate + D-Erythrose4-phosphate | cytosol | 4.1.2.13, 4.1.2.7 | BCPNCO_04390 or BCPNCO_19440 | -
D-Fructose 1-phosphate D-glyceraldehyde-3-phosphate-lyase | D-fructose-1-phosphate <-> Glycerone-phosphate + D-Glyceraldehyde | cytosol | 4.1.2.13, 4.1.2.7 | BCPNCO_04390 or BCPNCO_19440 | -
beta-D-fructose-1,6-bisphosphate D-glyceraldehyde-3-phosphate-lyase (glycerone-phosphate-forming) | 1,6-di-O-phosphonato-beta-D-fructofuranose <-> Glycerone-phosphate + Glyceraldehyde3-phosphate | cytosol | 4.1.2.13, 4.1.2.7 | BCPNCO_04390 or BCPNCO_19440 | -

Genes: BCPNCO_04390, BCPNCO_19440

Subsystem: sedoheptulose bisphosphate bypass